bg11-EX_photon_e:127.48-EX_fe2_e:6.61eminus05-EX_fe3_e:6.02eminus05-wt_24h_30Context_Model (extrevaro/e-merlin): Threonine and Lysine Metabolism
Organism: an organism or community that the file does not name
12 reactions and 12 genes.
The model file names no subsystems; reactions are grouped by the subsystem or pathway that their identifiers have in BiGG, VMH, KEGG or MetaCyc, so a group may be only a fragment of its pathway.

reaction | equation | compartment | EC | gene rule | PMID
ASPK: Aspartate kinase | ATP C10H12N5O13P3 + L-Aspartate => ADP C10H12N5O10P2 + 4-Phospho-L-aspartate | cytosol | 2.7.2.4 | SGL_RS17290 | -
ASAD: Aspartate-semialdehyde dehydrogenase | H+ + Nicotinamide adenine dinucleotide phosphate - reduced + 4-Phospho-L-aspartate => Nicotinamide adenine dinucleotide phosphate + Phosphate + L-Aspartate 4-semialdehyde | cytosol | 1.2.1.11 | SGL_RS16920 | -
DHDPS: Dihydrodipicolinate synthase | Pyruvate + L-Aspartate 4-semialdehyde => 2 H2O + H+ + 2,3-Dihydrodipicolinate | cytosol | - | SGL_RS16925 | -
DHDPRy: Dihydrodipicolinate reductase (NADPH) | H+ + Nicotinamide adenine dinucleotide phosphate - reduced + 2,3-Dihydrodipicolinate => Nicotinamide adenine dinucleotide phosphate + 2,3,4,5-Tetrahydrodipicolinate | cytosol | 1.3.1.26 | SGL_RS02200 | -
THDPS: Tetrahydrodipicolinate succinylase | H2O + 2,3,4,5-Tetrahydrodipicolinate + Succinyl-CoA => Coenzyme A + N-Succinyl-2-L-amino-6-oxoheptanedioate | cytosol | 2.3.1.117 | - | -
SDPTA: Succinyldiaminopimelate transaminase | 2-Oxoglutarate + N-Succinyl-LL-2,6-diaminoheptanedioate <=> L-Glutamate + N-Succinyl-2-L-amino-6-oxoheptanedioate | cytosol | 2.6.1.17 | SGL_RS03410 or SGL_RS13490 | -
HSK: Homoserine kinase | ATP C10H12N5O13P3 + L-Homoserine => ADP C10H12N5O10P2 + H+ + O-Phospho-L-homoserine | cytosol | 2.7.1.39 | SGL_RS07645 | -
THRS: Threonine synthase | H2O + O-Phospho-L-homoserine => Phosphate + L-Threonine | cytosol | 4.2.3.1 | SGL_RS07980 or SGL_RS10720 | -
SDPDS: Succinyl-diaminopimelate desuccinylase | H2O + N-Succinyl-LL-2,6-diaminoheptanedioate => LL-2,6-Diaminoheptanedioate + Succinate | cytosol | 3.5.1.18 | - | -
DAPE: Diaminopimelate epimerase | LL-2,6-Diaminoheptanedioate <=> Meso-2,6-Diaminoheptanedioate | cytosol | 5.1.1.7 | SGL_RS17890 | -
DAPDC: Diaminopimelate decarboxylase | H+ + Meso-2,6-Diaminoheptanedioate => CO2 + L-Lysine | cytosol | 4.1.1.20 | SGL_RS16710 | -
LYSDC: Lysine decarboxylase | H+ + L-Lysine => CO2 + 1,5-Diaminopentane | cytosol | 4.1.1.18 | SGL_RS02955 | -

Genes: SGL_RS16920, SGL_RS17290, SGL_RS16710, SGL_RS17890, SGL_RS07645, SGL_RS02200, SGL_RS16925, SGL_RS02955, SGL_RS03410, SGL_RS13490, SGL_RS07980, SGL_RS10720